Vitamin A metabolism in Lactobacillus jensenii JV V16
Subsystem of AGORA2 Lactobacillus jensenii JV V16, a genome-scale metabolic model of Lactobacillus jensenii JV V16, version 2.01. It holds 4 reactions and 4 genes.
Reactions are grouped by the subsystem they have in other AGORA2 strains.

1. Retinol Dehydrogenase (All-Trans) (RDH1), EC 1.1.1.1, 1.1.1.105
   Nicotinamide adenine dinucleotide + All-trans-Retinol <-> proton + Nicotinamide adenine dinucleotide - reduced + All-trans-Retinal  (cytoplasm)
   Genes: HMPREF0526_RS04880

2. Retinol Isomerase (11-Cis) (RETI1), EC 5.2.1.7
   All-trans-Retinol <-> 11-cis-retinol  (cytoplasm)
   Genes: WP_006586991.1

3. Long-Chain-Alcohol O-Fatty-Acyltransferase (HMR_6671), EC 2.3.1.75, 2.3.1.76, 2.3.1.135
   Palmitoyl-CoA (n-C16:0CoA) + 11-cis-retinol <-> 11-Cis-Retinyl-Palmitate + Coenzyme A  (cytoplasm)
   Genes: HMPREF0526_RS06500 or WP_006586985.1

4. Acyl-CoA:retinol O-acyltransferase (RTNLAT)
   Acyl coenzyme A + All-trans-Retinol <-> Retinyl Ester + Coenzyme A + proton  (cytoplasm)
   Genes: WP_006586985.1 or HMPREF0526_RS06500

Genes: HMPREF0526_RS06500, WP_006586985.1, HMPREF0526_RS04880, WP_006586991.1